One subsystem of AGORA2 Staphylococcus aureus subsp aureus 112808A, a genome-scale metabolic model of Staphylococcus aureus subsp aureus 112808A, version 2.01: 5 reactions and 3 genes.

1. beta-fructofuranosidase, EC 3.2.1.26
   Water + Sucrose 6-phosphate => D-Fructose + D-Glucose 6-phosphate  (cytosol)

2. Alpha-Glucosidase, EC 3.2.1.20
   Water + Maltose => 2 D-glucose  (cytosol)
   Genes: M140OLGA_RS10000

3. maltose-6-phosphate hydrolase, EC 3.2.1.122
   Water + Maltose 6-phosphate => D-Glucose 6-phosphate + D-glucose  (cytosol)

4. maltose O-acetyltransferase, EC 2.3.1.79
   Acetyl-CoA + Maltose <=> Acetyl-maltose + Coenzyme A  (cytosol)
   Genes: M140OLGA_RS11280

5. trehalose-6-phosphate hydrolase, EC 3.2.1.93
   Water + alpha,alpha-Trehalose 6-phosphate => D-Glucose 6-phosphate + D-glucose  (cytosol)
   Genes: M140OLGA_RS14045

Genes: M140OLGA_RS10000, M140OLGA_RS11280, M140OLGA_RS14045

Subsystem: Starch and sucrose metabolism